L-valine biosynthesis in an organism or community that the file does not name
Subsystem of filtered-Reactions.tbl (DriesClose/Validation-PaRMMoSaHN), a genome-scale metabolic model of an organism or community that the file does not name. It holds 21 reactions and 9 genes.

1. L-Leucine:2-oxoglutarate aminotransferase (rxn00806_c0), EC 2.6.1.42
   2-Oxoglutarate + L-Leucine <-> L-Glutamate + 4MOP  (cytosol)
   Genes: KDHFCO_06155

2. L-Valine:2-oxoglutarate aminotransferase (rxn00903_c0), EC 2.6.1.42
   2-Oxoglutarate + L-Valine <-> L-Glutamate + 3-Methyl-2-oxobutanoate  (cytosol)
   Genes: KDHFCO_06155

3. L-Isoleucine:2-oxoglutarate aminotransferase (rxn01575_c0), EC 2.6.1.42
   2-Oxoglutarate + L-Isoleucine <-> L-Glutamate + 3MOP  (cytosol)
   Genes: KDHFCO_06155

4. (R)-2,3-Dihydroxy-3-methylbutanoate:NADP+ oxidoreductase (isomerizing) (rxn15466_c0), EC 1.1.1.86, 1.1.1.89
   NADP + (2R)-2,3-dihydroxy-3-methylbutanoate <-> H+ + NADPH + (2S)-2-hydroxy-2-methyl-3-oxobutanoate  (cytosol)
   Genes: KDHFCO_06680

5. (S)-2-Acetolactate pyruvate-lyase (carboxylating) (rxn15491_c0), EC 2.2.1.6, 4.1.3.18
   TPP + (2S)-2-hydroxy-2-methyl-3-oxobutanoate <-> Pyruvate + 2-Hydroxyethyl-ThPP  (cytosol)
   Genes: KDHFCO_06685 and (KDHFCO_06690 or KDHFCO_06850 or KDHFCO_12040)

6. pyruvate:pyruvate acetaldehydetransferase (decarboxylating) (rxn00003_c0), EC 2.2.1.6, 4.1.3.18
   H+ + 2 Pyruvate -> CO2 + ALCTT  (cytosol)
   Genes: KDHFCO_06685 and (KDHFCO_06690 or KDHFCO_06850 or KDHFCO_12040)

7. 2-Acetolactate pyruvate-lyase (carboxylating) (rxn02185_c0), EC 2.2.1.6, 4.1.3.18
   ALCTT + TPP <-> Pyruvate + 2-Hydroxyethyl-ThPP  (cytosol)
   Genes: KDHFCO_06685 and (KDHFCO_06690 or KDHFCO_06850 or KDHFCO_12040)

8. pyruvate:thiamin diphosphate acetaldehydetransferase (decarboxylating) (rxn00011_c0), EC 2.2.1.6, 4.1.3.18
   H+ + Pyruvate + TPP -> CO2 + 2-Hydroxyethyl-ThPP  (cytosol)
   Genes: KDHFCO_00395 and (KDHFCO_00400 or KDHFCO_06685) and (KDHFCO_06690 or KDHFCO_06850 or KDHFCO_12040)

9. (S)-2-Aceto-2-hydroxybutanoate pyruvate-lyase (carboxylating) (rxn03194_c0), EC 2.2.1.6, 4.1.3.18
   2-Hydroxyethyl-ThPP + 2-Oxobutyrate <-> TPP + 2-Aceto-2-hydroxybutanoate  (cytosol)
   Genes: KDHFCO_06685 and (KDHFCO_06690 or KDHFCO_06850 or KDHFCO_12040)

10. (S)-2-Aceto-2-hydroxybutanoate:NADP+ oxidoreductase (isomerizing) (rxn03436_c0), EC 1.1.1.86, 1.1.1.89
   2-Aceto-2-hydroxybutanoate <-> (R)-3-Hydroxy-3-methyl-2-oxopentanoate  (cytosol)
   Genes: KDHFCO_06680

11. (R)-2,3-Dihydroxy-3-methylpentanoate:NADP+ oxidoreductase (isomerizing) (rxn03435_c0), EC 1.1.1.86, 1.1.1.89
   NADP + 2,3-Dihydroxy-3-methylvalerate <-> H+ + NADPH + (R)-3-Hydroxy-3-methyl-2-oxopentanoate  (cytosol)
   Genes: KDHFCO_06680

12. ketol-acid reductoisomerase (2-Acetolactate) (rxn08764_c0), EC 1.1.1.86, 1.1.1.89
   H+ + NADPH + 2-Aceto-2-hydroxybutanoate <-> NADP + 2,3-Dihydroxy-3-methylvalerate  (cytosol)
   Genes: KDHFCO_06680

13. (R)-2,3-Dihydroxy-3-methylpentanoate hydro-lyase (rxn03437_c0), EC 4.2.1.9
   2,3-Dihydroxy-3-methylvalerate -> H2O + 3MOP  (cytosol)
   Genes: KDHFCO_06695

14. dihydroxy-acid dehydratase (2,3-dihydroxy-3-methylpentanoate) (rxn09889_c0), EC 4.2.1.9
   2,3-Dihydroxy-3-methylvalerate -> H2O + (R)-2-Oxo-3-methylpentanoate  (cytosol)
   Genes: KDHFCO_06695

15. pyruvate:2-oxobutanoate acetaldehydetransferase (decarboxylating) (rxn08043_c0), EC 2.2.1.6, 4.1.3.18
   H+ + Pyruvate + 2-Oxobutyrate -> CO2 + 2-Aceto-2-hydroxybutanoate  (cytosol)
   Genes: KDHFCO_06685 and (KDHFCO_06690 or KDHFCO_06850 or KDHFCO_12040)

16. pyruvate:pyruvate acetaldehydetransferase (decarboxylating) (rxn15021_c0), EC 2.2.1.6, 4.1.3.18
   H+ + 2 Pyruvate -> CO2 + (2S)-2-hydroxy-2-methyl-3-oxobutanoate  (cytosol)
   Genes: KDHFCO_06685 and (KDHFCO_06690 or KDHFCO_06850 or KDHFCO_12040)

17. (S)-2-Acetolactate methylmutase (rxn15511_c0), EC 1.1.1.86, 1.1.1.89
   (2S)-2-hydroxy-2-methyl-3-oxobutanoate <-> 2-Oxo-3-hydroxyisovalerate  (cytosol)
   Genes: KDHFCO_06680

18. (R)-2,3-Dihydroxy-3-methylbutanoate:NADP+ oxidoreductase (isomerizing) (rxn03068_c0), EC 1.1.1.86, 1.1.1.89
   NADP + 2,3-Dihydroxy-isovalerate <-> H+ + NADPH + 2-Oxo-3-hydroxyisovalerate  (cytosol)
   Genes: KDHFCO_06680

19. 2,3-Dihydroxy-3-methylbutanoate:NADP+ oxidoreductase (isomerizing) (rxn02186_c0), EC 1.1.1.86, 1.1.1.89
   H+ + ALCTT + NADPH -> NADP + 2,3-Dihydroxy-isovalerate  (cytosol)
   Genes: KDHFCO_06680

20. 2,3-Dihydroxy-3-methylbutanoate hydro-lyase (rxn00898_c0), EC 4.2.1.9
   2,3-Dihydroxy-isovalerate -> H2O + 3-Methyl-2-oxobutanoate  (cytosol)
   Genes: KDHFCO_06695

21. (R)-2,3-Dihydroxy-3-methylbutanoate hydro-lyase (rxn15467_c0), EC 4.2.1.9
   (2R)-2,3-dihydroxy-3-methylbutanoate -> H2O + 3-Methyl-2-oxobutanoate  (cytosol)
   Genes: KDHFCO_06695

Genes: KDHFCO_06685, KDHFCO_06690, KDHFCO_06850, KDHFCO_12040, KDHFCO_00395, KDHFCO_00400, KDHFCO_06155, KDHFCO_06695, KDHFCO_06680